One subsystem of 495.30 (emmamglass/ProbioticsAndWomensHealth), a genome-scale metabolic model of Neisseria elongata: 5 reactions and 4 genes.
The model file names no subsystems; reactions are grouped by the subsystem or pathway that their identifiers have in BiGG, VMH, KEGG or MetaCyc, so a group may be only a fragment of its pathway.
The model names genes by KEGG entries, such as nel:NELON_03865. These are probably homologs, not this organism's own genes.

reaction | equation | compartment | EC | gene rule | PMID
Phosphoadenylyl-Sulfate Reductase (Thioredoxin) | 3-phosphoadenylylsulfate + trdrd ⇌ Adenosine 3-5-bisphosphate + H+ + Sulfite + trdox | cytosol | 1.8.4.8 | nel:NELON_03865 | -
alkanesulfonate, reduced-FMN:oxygen oxidoreductase | Alkanesulfonate + O2 + FMNH2 ⇌ H2O + FMN + Sulfite + RCHO | cytosol | 1.14.14.5 | pam:PANA_1376 | -
thiosulfate:6-decylubiquinone oxidoreductase | Decylubiquinone + 2 H2S2O3 ⇌ Decylubiquinol + Tetrathionate | cytosol | 1.8.5.2 | scw:TU94_19895 | -
L-Homocysteine Hydrogen-Sulfide-Lyase (Deaminating; 2-Oxobutanoate-Forming) | H2O + Homocysteine → NH3 + H+ + 2-Oxobutyrate + H2S | cytosol | 4.4.1.2 | - | -
hydrogen-sulfide:flavocytochrome c oxidoreductase | 2 Cytochrome c3+ + H2S ⇌ H+ + S + 2 Cytochrome c2+ | cytosol | 1.8.2.3 | azd:CDA09_01115 | -

Subsystem: Sulfur metabolism